Cardiolipin Biosynthesis CL(18:0/14:0/18:0/16:0) (SMP0643041)

Organism: Rattus norvegicus
Category: Metabolite Pathway / Metabolic
Propagated by homology from SMP0211869

Summary
Cardiolipin (CL) is an important component of the inner mitochondrial membrane where it constitutes about 20% of the total lipid composition. It is essential for the optimal function of numerous enzymes that are involved in mitochondrial energy metabolism (Wikipedia). Cardiolipin biosynthesis occurs mainly in the mitochondria, but there also exists an alternative synthesis route for CDP-diacylglycerol that takes place in the endoplasmic reticulum. This second route may supplement this pathway. All membrane-localized enzymes are coloured dark green in the image. First, dihydroxyacetone phosphate (or glycerone phosphate) from glycolysis is used by the cytosolic enzyme glycerol-3-phosphate dehydrogenase [NAD(+)] to synthesize sn-glycerol 3-phosphate. Second, the mitochondrial outer membrane enzyme glycerol-3-phosphate acyltransferase esterifies an acyl-group to the sn-1 position of sn-glycerol 3-phosphate to form 1-acyl-sn-glycerol 3-phosphate (lysophosphatidic acid or LPA). Third, the enzyme 1-acyl-sn-glycerol-3-phosphate acyltransferase converts LPA into phosphatidic acid (PA or 1,2-diacyl-sn-glycerol 3-phosphate) by esterifying an acyl-group to the sn-2 position of the glycerol backbone. PA is then transferred to the inner mitochondrial membrane to continue cardiolipin synthesis. Fourth, magnesium-dependent phosphatidate cytidylyltransferase catalyzes the conversion of PA into CDP-diacylglycerol. Fifth, CDP-diacylglycerol--glycerol-3-phosphate 3-phosphatidyltransferase synthesizes phosphatidylglycerophosphate (PGP). Sixth, phosphatidylglycerophosphatase and protein-tyrosine phosphatase dephosphorylates PGP to form phosphatidylglycerol (PG). Last, cardiolipin synthase catalyzes the synthesis of cardiolipin by transferring a phosphatidyl group from a second CDP-diacylglycerol to PG. It requires a divalent metal cation cofactor.

References
PMID 15057822, PMID 22673903, PMID 15489334, PMID 15632090